Omega-3 fatty acid metabolism in an organism or community that the file does not name
Subsystem of HepG2 (SysBioChalmers/EnzymeConstrained_humanModels), a genome-scale metabolic model of an organism or community that the file does not name. It holds 75 reactions and 50 genes.

1. HMR 2472, EC 1.14.19.-
   H+ + linolenoyl-CoA + NADPH + O2 => (6Z,9Z,12Z,15Z)-octadecatetraenoyl-CoA + 2 H2O + NADP+  (cytosol)
   Genes: FADS2 or FADS1 or FADS3

2. HMR_2475, EC 2.3.1.199
   (6Z,9Z,12Z,15Z)-octadecatetraenoyl-CoA + malonyl-CoA => 3-keto-eicosa-8,11,14,17-all-cis-tetraenoyl-CoA + CO2 + CoA  (cytosol)
   Genes: ELOVL5 or ELOVL1 or ELOVL4 or ELOVL3 or ELOVL7 or ELOVL6 or ELOVL2

3. HMR_2478, EC 1.1.1.330
   3-keto-eicosa-8,11,14,17-all-cis-tetraenoyl-CoA + H+ + NADPH => 3(S)-hydroxy-all-cis-8,11,14,17-eicosatetraenoyl-CoA + NADP+  (cytosol)
   Genes: HSD17B12

4. HMR_2480, EC 4.2.1.134
   3(S)-hydroxy-all-cis-8,11,14,17-eicosatetraenoyl-CoA => eicosa-(2E,8Z,11Z,14Z,17Z)-pentaenoyl-CoA + H2O  (cytosol)
   Genes: HACD3 or HIGD2A or HACD1 or HACD4 or HACD2

5. HMR_2482, EC 1.3.1.93
   eicosa-(2E,8Z,11Z,14Z,17Z)-pentaenoyl-CoA + H+ + NADPH => (8Z,11Z,14Z,17Z)-eicosatetraenoyl-CoA + NADP+  (cytosol)
   Genes: TECR or TECRL

6. HMR 2484, EC 1.14.19.-
   (8Z,11Z,14Z,17Z)-eicosatetraenoyl-CoA + H+ + NADPH + O2 => (5Z,8Z,11Z,14Z,17Z)-eicosapentaenoyl-CoA + 2 H2O + NADP+  (cytosol)
   Genes: FADS2 or FADS1 or FADS3

7. HMR_2486, EC 2.3.1.199
   (5Z,8Z,11Z,14Z,17Z)-eicosapentaenoyl-CoA + malonyl-CoA => 3-oxo-docosa-7,10,13,16,19-all-cis-pentaenoyl-CoA + CO2 + CoA  (cytosol)
   Genes: ELOVL5 or ELOVL1 or ELOVL4 or ELOVL3 or ELOVL7 or ELOVL6 or ELOVL2

8. HMR_2489, EC 1.1.1.330
   3-oxo-docosa-7,10,13,16,19-all-cis-pentaenoyl-CoA + H+ + NADPH => 3(S)-hydroxy-docosa-7,10,13,16,19-all-cis-pentaenoyl-CoA + NADP+  (cytosol)
   Genes: HSD17B12

9. HMR_2491, EC 4.2.1.134
   3(S)-hydroxy-docosa-7,10,13,16,19-all-cis-pentaenoyl-CoA => 2-trans-7,10,13,16,19-all-cis-docosahexaenoyl-CoA + H2O  (cytosol)
   Genes: HACD3 or HIGD2A or HACD1 or HACD4 or HACD2

10. HMR_2493, EC 1.3.1.93
   2-trans-7,10,13,16,19-all-cis-docosahexaenoyl-CoA + H+ + NADPH => (7Z,10Z,13Z,16Z,19Z)-docosapentaenoyl-CoA + NADP+  (cytosol)
   Genes: TECR or TECRL

11. HMR 2495
   (7Z,10Z,13Z,16Z,19Z)-docosapentaenoyl-CoA + H+ + NADPH + O2 => (4Z,7Z,10Z,13Z,16Z,19Z)-docosahexaenoyl-CoA + 2 H2O + NADP+  (cytosol)

12. HMR_2497, EC 2.3.1.199
   (7Z,10Z,13Z,16Z,19Z)-docosapentaenoyl-CoA + malonyl-CoA => 3-oxo-tetracosa-9,12,15,18,21-all-cis-pentaenoyl-CoA + CO2 + CoA  (cytosol)
   Genes: ELOVL5 or ELOVL1 or ELOVL4 or ELOVL3 or ELOVL7 or ELOVL6 or ELOVL2

13. HMR_2499, EC 1.1.1.330
   3-oxo-tetracosa-9,12,15,18,21-all-cis-pentaenoyl-CoA + H+ + NADPH => 3(S)-hydroxy-tetracosa-9,12,15,18,21-all-cis-pentaenoyl-CoA + NADP+  (cytosol)
   Genes: HSD17B12

14. HMR_2501, EC 4.2.1.134
   3(S)-hydroxy-tetracosa-9,12,15,18,21-all-cis-pentaenoyl-CoA => 2-trans-9,12,15,18,21-all-cis-tetracosahexaenoyl-CoA + H2O  (cytosol)
   Genes: HACD3 or HIGD2A or HACD1 or HACD4 or HACD2

15. HMR_2503, EC 1.3.1.93
   2-trans-9,12,15,18,21-all-cis-tetracosahexaenoyl-CoA + H+ + NADPH => (9Z,12Z,15Z,18Z,21Z)-tetracosapentaenoyl-CoA + NADP+  (cytosol)
   Genes: TECR or TECRL

16. HMR_2505, EC 1.14.19.3
   (9Z,12Z,15Z,18Z,21Z)-tetracosapentaenoyl-CoA + H+ + NADH + O2 => (6Z,9Z,12Z,15Z,18Z,21Z)-tetracosahexaenoyl-CoA + 2 H2O + NAD+  (cytosol)
   Genes: FADS2 or FADS1 or FADS3

17. HMR_2515, EC 2.3.1.199
   (8Z,11Z,14Z,17Z)-eicosatetraenoyl-CoA + malonyl-CoA => 3-oxo-docosa-10,13,16,19-all-cis-tetraenoyl-CoA + CO2 + CoA  (cytosol)
   Genes: ELOVL5 or ELOVL1 or ELOVL4 or ELOVL3 or ELOVL7 or ELOVL6 or ELOVL2

18. HMR_2516, EC 1.1.1.330
   3-oxo-docosa-10,13,16,19-all-cis-tetraenoyl-CoA + H+ + NADPH => 3(S)-hydroxy-docosa-10,13,16,19-all-cis-tetraenoyl-CoA + NADP+  (cytosol)
   Genes: HSD17B12

19. HMR_2518, EC 4.2.1.134
   3(S)-hydroxy-docosa-10,13,16,19-all-cis-tetraenoyl-CoA => H2O + trans,cis,cis,cis,cis-2,10,13,16,19-docosapentaenoyl-CoA  (cytosol)
   Genes: HACD3 or HIGD2A or HACD1 or HACD4 or HACD2

20. HMR_2520, EC 1.3.1.93
   H+ + NADPH + trans,cis,cis,cis,cis-2,10,13,16,19-docosapentaenoyl-CoA => 10,13,16,19-docosatetraenoyl-CoA + NADP+  (cytosol)
   Genes: TECR or TECRL

21. HMR_2522, EC 2.3.1.199
   10,13,16,19-docosatetraenoyl-CoA + malonyl-CoA => 3-oxo-tetracosa-12,15,18,21-all-cis-tetraenoyl-CoA + CO2 + CoA  (cytosol)
   Genes: ELOVL5 or ELOVL1 or ELOVL4 or ELOVL3 or ELOVL7 or ELOVL6 or ELOVL2

22. HMR_2524, EC 1.1.1.330
   3-oxo-tetracosa-12,15,18,21-all-cis-tetraenoyl-CoA + H+ + NADPH => 3(S)-hydroxy-tetracosa-12,15,18,21-all-cis-tetraenoyl-CoA + NADP+  (cytosol)
   Genes: HSD17B12

23. HMR_2526, EC 4.2.1.134
   3(S)-hydroxy-tetracosa-12,15,18,21-all-cis-tetraenoyl-CoA => H2O + trans,cis,cis,cis,cis-2,12,15,18,21-tetracosapentaenoyl-CoA  (cytosol)
   Genes: HACD3 or HIGD2A or HACD1 or HACD4 or HACD2

24. HMR_2528, EC 1.3.1.93
   H+ + NADPH + trans,cis,cis,cis,cis-2,12,15,18,21-tetracosapentaenoyl-CoA => 12,15,18,21-tetracosatetraenoyl-CoA + NADP+  (cytosol)
   Genes: TECR or TECRL

25. HMR_2510, EC 1.3.3.6
   (6Z,9Z,12Z,15Z,18Z,21Z)-tetracosahexaenoyl-CoA + O2 => delta2-THA-CoA + H2O2  (peroxisome)
   Genes: ACOX3 or ACOX1

26. HMR_2511, EC 4.2.1.17
   delta2-THA-CoA + H2O => 3-hydroxy-THA-CoA  (peroxisome)
   Genes: EHHADH

27. HMR_2512, EC 1.1.1.35, 1.1.1.211
   3-hydroxy-THA-CoA + NAD+ => 3-keto-THA-CoA + H+ + NADH  (peroxisome)
   Genes: EHHADH or HSD17B4

28. HMR_2513, EC 2.3.1.16
   3-keto-THA-CoA + CoA => (4Z,7Z,10Z,13Z,16Z,19Z)-docosahexaenoyl-CoA + acetyl-CoA  (peroxisome)
   Genes: ACAA1 or MYO5B

29. Very-Long-Chain 3-Oxoacyl Coenzyme A Synthase, EC 2.3.1.199
   linolenoyl-CoA + malonyl-CoA => 3-oxoeicosa-cis,cis,cis-11,14,17-trienoyl-CoA + CO2 + CoA  (cytosol)
   Genes: ELOVL5 or ELOVL1 or ELOVL4 or ELOVL3 or ELOVL7 or ELOVL6 or ELOVL2

30. Very-Long-Chain 3-Oxoacyl Coenzyme A Reductase, EC 1.1.1.330
   3-oxoeicosa-cis,cis,cis-11,14,17-trienoyl-CoA + H+ + NADPH => (3S)-hydroxy-eicosa-cis,cis,cis-11,14,17-trienoyl-CoA + NADP+  (cytosol)
   Genes: HSD17B12

31. Very-Long-Chain (3R)-3-Hydroxyacyl Coenzyme A Dehydratase, EC 4.2.1.134
   (3S)-hydroxy-eicosa-cis,cis,cis-11,14,17-trienoyl-CoA => H2O + trans,cis,cis,cis-2,11,14,17-eicosatetraenoyl-CoA  (cytosol)
   Genes: HACD3 or HIGD2A or HACD1 or HACD4 or HACD2

32. Very-Long-Chain Enoyl Coenzyme A Reductase, EC 1.3.1.93
   H+ + NADPH + trans,cis,cis,cis-2,11,14,17-eicosatetraenoyl-CoA => (11Z,14Z,17Z)-eicosatrienoyl-CoA + NADP+  (cytosol)
   Genes: TECR or TECRL

33. Very-Long-Chain 3-Oxoacyl Coenzyme A Synthase, EC 2.3.1.199
   (11Z,14Z,17Z)-eicosatrienoyl-CoA + malonyl-CoA => 3-oxo-docosa-13,16,19-all-cis-trienoyl-CoA + CO2 + CoA  (cytosol)
   Genes: ELOVL5 or ELOVL1 or ELOVL4 or ELOVL3 or ELOVL7 or ELOVL6 or ELOVL2

34. Very-Long-Chain 3-Oxoacyl Coenzyme A Reductase, EC 1.1.1.330
   3-oxo-docosa-13,16,19-all-cis-trienoyl-CoA + H+ + NADPH => 3(S)-hydroxy-docosa-13,16,19-all-cis-trienoyl-CoA + NADP+  (cytosol)
   Genes: HSD17B12

35. Very-Long-Chain (3R)-3-Hydroxyacyl Coenzyme A Dehydratase, EC 4.2.1.134
   3(S)-hydroxy-docosa-13,16,19-all-cis-trienoyl-CoA => H2O + trans,cis,cis,cis-2,13,16,19-docosatetraenoyl-CoA  (cytosol)
   Genes: HACD3 or HIGD2A or HACD1 or HACD4 or HACD2

36. Very-Long-Chain Enoyl Coenzyme A Reductase, EC 1.3.1.93
   H+ + NADPH + trans,cis,cis,cis-2,13,16,19-docosatetraenoyl-CoA => 13,16,19-docosatrienoyl-CoA + NADP+  (cytosol)
   Genes: TECR or TECRL

37. HMR_2544, EC 1.13.11.34
   EPA + O2 => 5(S)-HpEPE  (cytosol)
   Genes: ALOX5

38. HMR_2545
   5(S)-HEPE + H2O <=> 5(S)-HpEPE + 2 H+  (cytosol)

39. HMR_2549
   5(S)-HpEPE <=> H2O + leukotriene A5  (cytosol)

40. HMR_2550
   H2O + leukotriene A5 => 5,12-dihydroxy-(6E)-LTB5  (cytosol)

41. HMR_2551, EC 3.3.2.6
   H2O + leukotriene A5 <=> leukotriene B5  (cytosol)
   Genes: LTA4H

42. HMR_2553, EC 1.14.13.30
   leukotriene B5 + NADPH + O2 => 20-hydroxy-LTB5 + H2O + NADP+  (cytosol)
   Genes: CYP4F11 or CYP4F22 or CYP4F2 or CYP4F8 or CYP4F3

43. HMR_2552, EC 4.4.1.20
   GSH + leukotriene A5 <=> leukotriene C5  (cytosol)
   Genes: LTC4S

44. HMR_2556, EC 2.3.2.2
   H2O + leukotriene C5 <=> glutamate + leukotriene D5  (cytosol)
   Genes: GGT5 or GGT1 or GGTLC2 or GGT7 or GGT2 or GGT6 or ENSG00000183038

45. HMR_2546, EC 1.1.1.184
   5(S)-HEPE + NADP+ <=> 5-oxo-EPE + H+ + NADPH  (cytosol)
   Genes: DHRS4 or CBR1 or CBR3

46. HMR_2548, EC 1.1.1.184
   5(S)-HEPE + NADP+ <=> 5-oxo-EPE + H+ + NADPH  (peroxisome)
   Genes: DHRS4 or CBR1 or CBR3

47. HMR_2555, EC 1.14.13.30
   leukotriene B5 + NADPH + O2 => 20-hydroxy-LTB5 + H2O + NADP+  (endoplasmic reticulum)
   Genes: CYP4F11 or CYP4F22 or CYP4F2 or CYP4F8 or CYP4F3

48. HMR_2557, EC 1.14.99.1
   EPA + O2 => 15(R)-HpEPE  (cytosol)
   Genes: PTGS2 or PTGS1

49. HMR 2558
   15(R)-HpEPE => 15(S)-HpEPE  (cytosol)

50. HMR_2559
   15(S)-HEPE + H2O <=> 15(S)-HpEPE + 2 H+  (cytosol)

51. HMR 2560
   15(R)-HEPE + H2O <=> 15(R)-HpEPE + 2 H+  (cytosol)

52. HMR_2561, EC 1.13.11.34
   15(R)-HEPE + O2 => 5(S),6(S)-epoxy-15(R)-HEPE + H2O  (cytosol)
   Genes: ALOX5

53. HMR_2562, EC 3.3.2.9, 3.3.2.10
   5(S),6(S)-epoxy-15(R)-HEPE + H2O => 15-epi-lipoxin B5  (cytosol)
   Genes: EPHX2 or EPHX1

54. HMR_2563, EC 3.3.2.9, 3.3.2.10
   5(S),6(S)-epoxy-15(R)-HEPE + H2O => 15-epi-lipoxin A5 + H+  (cytosol)
   Genes: EPHX2 or EPHX1

55. HMR_2565, EC 1.13.11.34
   EPA + O2 => 5(S)-HpEPE  (nucleus)
   Genes: ALOX5

56. HMR_2566, EC 1.14.99.1
   EPA + O2 => 15(R)-HpEPE  (nucleus)
   Genes: PTGS2 or PTGS1

57. HMR_2567
   15(R)-HEPE + H2O <=> 15(R)-HpEPE + 2 H+  (nucleus)

58. HMR_2568, EC 1.13.11.34
   15(R)-HEPE + O2 => 5(S),6(S)-epoxy-15(R)-HEPE + H2O  (nucleus)
   Genes: ALOX5

59. HMR_2570, EC 1.14.99.1
   EPA + O2 => 15(R)-HpEPE  (endoplasmic reticulum)
   Genes: PTGS2 or PTGS1

60. HMR 2571
   15(R)-HEPE + H2O <=> 15(R)-HpEPE + 2 H+  (endoplasmic reticulum)

61. HMR_2572, EC 1.13.11.34
   15(R)-HEPE + O2 => 5(S),6(S)-epoxy-15(R)-HEPE + H2O  (endoplasmic reticulum)
   Genes: ALOX5

62. HMR_2573, EC 3.3.2.9, 3.3.2.10
   5(S),6(S)-epoxy-15(R)-HEPE + H2O => 15-epi-lipoxin A5 + H+  (endoplasmic reticulum)
   Genes: EPHX2 or EPHX1

63. HMR_2574, EC 3.3.2.9, 3.3.2.10
   5(S),6(S)-epoxy-15(R)-HEPE + H2O => 15-epi-lipoxin B5  (endoplasmic reticulum)
   Genes: EPHX2 or EPHX1

64. HMR_2576, EC 1.14.99.1
   EPA + O2 => 15(R)-HpEPE  (peroxisome)
   Genes: PTGS2 or PTGS1

65. HMR_2577
   15(R)-HEPE + H2O <=> 15(R)-HpEPE + 2 H+  (peroxisome)

66. HMR_2578, EC 1.13.11.34
   15(R)-HEPE + O2 => 5(S),6(S)-epoxy-15(R)-HEPE + H2O  (peroxisome)
   Genes: ALOX5

67. HMR_2579, EC 3.3.2.9, 3.3.2.10
   5(S),6(S)-epoxy-15(R)-HEPE + H2O => 15-epi-lipoxin A5 + H+  (peroxisome)
   Genes: EPHX2 or EPHX1

68. HMR_2580, EC 3.3.2.9, 3.3.2.10
   5(S),6(S)-epoxy-15(R)-HEPE + H2O => 15-epi-lipoxin B5  (peroxisome)
   Genes: EPHX2 or EPHX1

69. Prostaglandin-Endoperoxide Synthase, EC 1.14.99.1
   EPA + H+ + NADPH + O2 => H2O + NADP+ + PGH3  (cytosol)
   Genes: PTGS2 or PTGS1 or TBCB

70. HMR_2583, EC 5.3.99.3
   PGH3 <=> prostaglandin E3  (cytosol)
   Genes: PTGES3 or PTGES2 or PTGES

71. HMR_2582, EC 1.14.99.1
   EPA + H+ + NADPH + O2 => H2O + NADP+ + PGH3  (nucleus)
   Genes: PTGS2 or PTGS1 or TBCB

72. HMR_2584, EC 5.3.99.3
   PGH3 <=> prostaglandin E3  (nucleus)
   Genes: PTGES3 or PTGES2 or PTGES

73. HMR_2586, EC 1.13.11.34
   (18R)-HEPE + O2 => 5,6-epoxy,(18R)-HEPE + H2O  (cytosol)
   Genes: ALOX5

74. HMR_2587
   5,12,18R-TriHEPE <=> 5,6-epoxy,(18R)-HEPE + H2O  (cytosol)

75. HMR_2588, EC 1.13.11.34
   (18R)-hydroxy-(5Z,8Z,11Z,14Z,16E)-eicosapentaenoic acid + O2 <=> 5,6-epoxy,(18R)-HEPE + H2O  (cytosol)
   Genes: ALOX5